SRR9275282.asm1 (Gibbons-Lab/2021_microbiome_course_data): Fatty acid activation
Organism: an organism or community that the file does not name
7 reactions and 7 genes.
The model file names no subsystems; reactions are grouped by the subsystem or pathway that their identifiers have in BiGG, VMH, KEGG or MetaCyc, so a group may be only a fragment of its pathway.

1. Fatty acid  CoA ligase  hexadecanoate (FACOAL160), EC 6.2.1.3
   ATP + CoA + Hexadecanoate (n-C16:0) → AMP + Palmitoyl-CoA (n-C16:0CoA) + Diphosphate  (cytosol)
   Genes: k141_183_88 or k141_212_20 or k141_232_64 or k141_244_26 or k141_270_72 or k141_276_10 or k141_64_75

2. Fatty acid  CoA ligase  hexadecenoate (FACOAL161)
   ATP + CoA + Hexadecenoate (n-C16:1) → AMP + Hexadecenoyl-CoA (n-C16:1CoA) + Diphosphate  (cytosol)
   Genes: k141_183_88 or k141_212_20 or k141_232_64 or k141_244_26 or k141_270_72 or k141_276_10

3. Fatty acid  CoA ligase  octadecanoate (FACOAL180), EC 6.2.1.3
   ATP + CoA + Octadecanoate (n-C18:0) → AMP + Diphosphate + Stearoyl-CoA (n-C18:0CoA)  (cytosol)
   Genes: k141_212_20 or k141_232_64 or k141_244_26 or k141_270_72 or k141_276_10 or k141_64_75

4. Fatty acid  CoA ligase  octadecenoate (FACOAL181)
   ATP + CoA + Octadecenoate (n-C18:1) → AMP + Octadecenoyl-CoA (n-C18:1CoA) + Diphosphate  (cytosol)
   Genes: k141_183_88 or k141_212_20 or k141_232_64 or k141_244_26 or k141_270_72 or k141_276_10

5. Fatty-acid--CoA ligase (FACOAL1812)
   ATP + CoA + Vaccenic acid → AMP + Diphosphate + Vaccenyl coenzyme A  (cytosol)
   Genes: k141_212_20 or k141_244_26 or k141_276_10

6. Linoleic acid:CoA ligase (AMP-forming) (FACOAL1821), EC 6.2.1.3
   ATP + CoA + Linoleic acid (all cis C18:2) n-6 → AMP + Linoleic coenzyme A + Diphosphate  (cytosol)
   Genes: k141_212_20 or k141_232_64 or k141_244_26 or k141_270_72 or k141_276_10

7. Fatty-acid--CoA ligase (octanoate) (FACOAL80), EC 6.2.1.3
   ATP + CoA + Octanoate (n-C8:0) → AMP + Octanoyl-CoA (n-C8:0CoA) + Diphosphate  (cytosol)
   Genes: k141_212_20 or k141_232_64 or k141_244_26 or k141_270_72 or k141_276_10

Genes: k141_183_88, k141_212_20, k141_232_64, k141_244_26, k141_270_72, k141_276_10, k141_64_75